Pentose and glucuronate interconversions in an organism or community that the file does not name
Subsystem of Liners_draftGEM_v4 (V-Varga/Vaginomics__GEMs_MCMM), a genome-scale metabolic model of an organism or community that the file does not name. It holds 3 reactions and 5 genes.

1. UTP alpha D glucose 1 phosphate uridylyltransferase, EC 2.7.7.64, 2.7.7.9
   UTP + D Glucose 1 phosphate ⇌ Diphosphate + UDP_glucose  (system)
   Genes: GYK47_01370 or Liners_WP_006730203.1
   Rhea 19892; KEGG R00289
   Note: Included by getKEGGModelForOrganism (without HMMs)

2. D Ribulose 5 phosphate 3 epimerase, EC 5.1.3.1
   D Ribulose 5 phosphate ⇌ D Xylulose 5 phosphate  (system)
   Genes: GYK47_01195 or Liners_WP_006732291.1
   Rhea 13680; KEGG R01529
   Note: Included by getKEGGModelForOrganism (without HMMs)

3. xylitol NAD 2 oxidoreductase D xylulose forming, EC 1.1.1.9, 1.1.1.14
   NAD + Xylitol ⇌ NADH + H + D_Xylulose  (system)
   Genes: GYK47_05740
   Rhea 20436; KEGG R01896
   Note: Included by getKEGGModelForOrganism (without HMMs)

Genes: GYK47_01370, Liners_WP_006730203.1, GYK47_01195, Liners_WP_006732291.1, GYK47_05740